One subsystem of Generated by homology with MetaCyc database (JunGeng/Microbiota-D3), a genome-scale metabolic model of Coprococcus eutactus ATCC 27759: 3 reactions and 5 genes.

- 5-METHYL-THF-GLU-N + L-homocysteine => L-methionine + H4PteGlun in the system. cob(I)alamin-dependent methionine synthase (EC 2.1.1.13), encoded by NQ536_RS06720 [WP_004850896.1] or NQ536_RS00670 [WP_004852224.1]. Rhea 11173; KEGG R00946.
- ATP + L-aspartate => ADP + L-aspartyl-4-phosphate in the system. aspartate kinase;aspartokinase (EC 2.7.2.4), encoded by NQ536_RS10040 [WP_004850295.1] or NQ536_RS11850 [WP_044997861.1]. Rhea 23779; KEGG R00480.
- L-aspartate 4-semialdehyde + NADP+ + phosphate <=> L-aspartyl-4-phosphate + NADPH + H+ in the system. aspartate semialdehyde dehydrogenase;aspartate-beta-semialdehyde dehydrogenase;aspartate-semialdehyde dehydrogenase (EC 1.2.1.11), encoded by asd [WP_004848976.1]. Rhea 24287; KEGG R02291.

Genes: NQ536_RS06720, NQ536_RS00670, NQ536_RS10040, NQ536_RS11850, asd

Subsystem: L-methionine biosynthesis IV (archaea)